Murein Biosynthesis in an organism or community that the file does not name
Subsystem of draft (petemeng/metagenomics-best-practices), a genome-scale metabolic model of an organism or community that the file does not name. It holds 15 reactions and 7 genes.
The model file names no subsystems; reactions are grouped by the subsystem or pathway that their identifiers have in BiGG, VMH, KEGG or MetaCyc, so a group may be only a fragment of its pathway.

reaction | equation | compartment | EC | gene rule | PMID
Murein polymerizing transglycosylase | 2 Undecaprenyl-diphospho-N-acetylmuramoyl-(N-acetylglucosamine)-L-ala-D-glu-meso-2,6-diaminopimeloyl-D-ala-D-ala [cytosol] => 2 H+ [cytosol] + Two linked disacharide pentapeptide murein units (uncrosslinked, middle of chain) [periplasm] + 2 Undecaprenyl diphosphate [cytosol] | several | - | SGB_016__k141_1760_13 or SGB_016__k141_28921_64 or (SGB_016__k141_14549_123 and SGB_016__k141_28921_69) or (SGB_016__k141_1760_13 and SGB_016__k141_28921_69) | -
Murein crosslinking transpeptidase 1A:(A2pm->D-ala) (periplasm) | Two linked disacharide pentapeptide murein units (uncrosslinked, middle of chain) => D-Alanine + Two disacharide linked murein units, pentapeptide crosslinked tetrapeptide (A2pm->D-ala) (middle of chain) | periplasm | - | SGB_016__k141_3460_113 | -
Murein D,D-carboxypeptidase (murein5px4p) (periplasm) | H2O + Two disacharide linked murein units, pentapeptide crosslinked tetrapeptide (A2pm->D-ala) (middle of chain) => D-Alanine + Two disacharide linked murein units, tetrapeptide corsslinked tetrapeptide (A2pm->D-ala) (middle of chain) | periplasm | 3.4.16.4 | SGB_016__k141_3460_137 | -
Murein L,D-carboxypeptidase (murein5px4p) (periplasm) | H2O + Two disacharide linked murein units, pentapeptide crosslinked tetrapeptide (A2pm->D-ala) (middle of chain) => D-Alanyl-D-alanine + Two disacharide linked murein units, tripeptide crosslinked tetrapeptide (A2pm->D-ala) (middle of chain) | periplasm | 3.4.17.13 | SGB_016__k141_52602_9 | -
Murein crosslinking transpeptidase 1B:(A2pm->A2pm) (periplasm) | Two linked disacharide pentapeptide murein units (uncrosslinked, middle of chain) => D-Alanyl-D-alanine + Two disacharide linked murein units, pentapeptide corsslinked tripeptide (A2pm->A2pm) (middle of chain) | periplasm | - | SGB_016__k141_3460_113 | -
Murein L,D-carboxypeptidase (murein5px3p) (periplasm) | H2O + Two disacharide linked murein units, pentapeptide corsslinked tripeptide (A2pm->A2pm) (middle of chain) => D-Alanyl-D-alanine + Two disacharide linked murein units, tripeptide crosslinked tripeptide (A2pm->A2pm) (middle of chain) | periplasm | 3.4.17.13 | SGB_016__k141_52602_9 | -
Murein D,D-carboxypeptidase (murein5p5p) (periplasm) | H2O + Two linked disacharide pentapeptide murein units (uncrosslinked, middle of chain) => D-Alanine + Two linked disacharide pentapeptide and tetrapeptide murein units (uncrosslinked, middle of chain) | periplasm | 3.4.16.4 | SGB_016__k141_3460_137 | -
Murein D,D-carboxypeptidase (murein5p4p) (periplasm) | H2O + Two linked disacharide pentapeptide and tetrapeptide murein units (uncrosslinked, middle of chain) => D-Alanine + Two linked disacharide tetrapeptide murein units (uncrosslinked, middle of chain) | periplasm | 3.4.16.4 | SGB_016__k141_3460_137 | -
Murein L,D-carboxypeptidase (murein4p4p) (periplasm) | H2O + Two linked disacharide tetrapeptide murein units (uncrosslinked, middle of chain) => D-Alanine + Two linked disacharide tetrapeptide and tripeptide murein units (uncrosslinked, middle of chain) | periplasm | 3.4.17.13 | SGB_016__k141_52602_9 | -
Murein L,D-carboxypeptidase (murein4p3p) (periplasm) | H2O + Two linked disacharide tetrapeptide and tripeptide murein units (uncrosslinked, middle of chain) => D-Alanine + Two linked disacharide tripeptide murein units (uncrosslinked, middle of chain) | periplasm | 3.4.17.13 | SGB_016__k141_52602_9 | -
Murein L,D-carboxypeptidase (murein5p5p) (periplasm) | H2O + Two linked disacharide pentapeptide murein units (uncrosslinked, middle of chain) => D-Alanyl-D-alanine + Two linked disacharide pentapeptide and tripeptide murein units (uncrosslinked, middle of chain) | periplasm | 3.4.17.13 | SGB_016__k141_52602_9 | -
Murein D,D-carboxypeptidase (murein5p3p) (periplasm) | H2O + Two linked disacharide pentapeptide and tripeptide murein units (uncrosslinked, middle of chain) => D-Alanine + Two linked disacharide tetrapeptide and tripeptide murein units (uncrosslinked, middle of chain) | periplasm | 3.4.16.4 | SGB_016__k141_3460_137 | -
Murein polymerizing transglycosylase 2 (three linked units) | Two linked disacharide pentapeptide murein units (uncrosslinked, middle of chain) [periplasm] + Undecaprenyl-diphospho-N-acetylmuramoyl-(N-acetylglucosamine)-L-ala-D-glu-meso-2,6-diaminopimeloyl-D-ala-D-ala [cytosol] => H+ [cytosol] + Three linked disacharide pentapeptide murein units (uncrosslinked, middle of chain) [periplasm] + Undecaprenyl diphosphate [cytosol] | several | - | SGB_016__k141_1760_13 or (SGB_016__k141_14549_123 and SGB_016__k141_28921_69) or (SGB_016__k141_1760_13 and SGB_016__k141_28921_69) | -
Murein crosslinking transpeptidase 1A:(A2pm->D-ala) (periplasm) | Three linked disacharide pentapeptide murein units (uncrosslinked, middle of chain) => 2 D-Alanine + Three disacharide linked murein units (pentapeptide crosslinked tetrapeptide (A2pm->D-ala) tetrapeptide corsslinked tetrapeptide (A2pm->D-ala)) (middle of chain) | periplasm | - | SGB_016__k141_3460_113 | -
Murein D,D-carboxypeptidase (murein5px4px4p) (periplasm) | H2O + Three disacharide linked murein units (pentapeptide crosslinked tetrapeptide (A2pm->D-ala) tetrapeptide corsslinked tetrapeptide (A2pm->D-ala)) (middle of chain) => D-Alanine + Three disacharide linked murein units (tetrapeptide crosslinked tetrapeptide (A2pm->D-ala) & tetrapeptide corsslinked tetrapeptide (A2pm->D-ala)) (middle of chain) | periplasm | 3.4.16.4 | SGB_016__k141_3460_137 | -